1260.11 (emmamglass/ProbioticsAndWomensHealth): Valine, leucine and isoleucine degradation
Organism: Finegoldia magna
7 reactions and 5 genes.
The model file names no subsystems; reactions are grouped by the subsystem or pathway that their identifiers have in BiGG, VMH, KEGG or MetaCyc, so a group may be only a fragment of its pathway.
Identifiers like fma:FMG_1138 are KEGG genes, often of other species, which seem to stand in for this genome's matching genes.

1. Valine Transaminase (rxn38055_c), EC 2.6.1.42, 2.6.1.6
   L-Valine + 2-Oxoglutarate ⇌ 3-Methyl-2-oxobutanoate + L-Glutamate  (cytosol)
   Genes: fma:FMG_1138

2. Isoleucine Transaminase (rxn38053_c), EC 2.6.1.42
   L-Isoleucine + 2-Oxoglutarate ⇌ 3MOP + L-Glutamate  (cytosol)
   Genes: fma:FMG_1138

3. BRANCHED-CHAINAMINOTRANSFERLEU-RXN (rxn38054_c), EC 2.6.1.42, 2.6.1.6, 2.6.1.67
   L-Leucine + 2-Oxoglutarate ⇌ 4MOP + L-Glutamate  (cytosol)
   Genes: fma:FMG_1138

4. Isovaleryl-Coa Dehydrogenase (rxn27956_c), EC 1.3.8.4, 1.3.99.10, 1.3.99.3
   Isovaleryl-CoA + FAD ⇌ Dimethylacryloyl-CoA + FADH2  (cytosol)
   Genes: wsu:WS1829 or got:AXE85_05995

5. (2S,3S)-3-hydroxy-2-methylbutanoyl-CoA:NAD+ oxidoreductase (rxn35545_c), EC 1.1.1.178, 1.1.1.35
   2-methyl-3-hydroxy-butyryl-CoA + NAD ⇌ 2-Methylacetoacetyl-CoA + NADH + H+  (cytosol)
   Genes: ebm:SG0102_21390

6. 3-Hydroxy-2-methylpropanoate:NAD+ oxidoreductase (rxn35544_c), EC 1.1.1.31, 1.1.1.35
   (2R)-3-hydroxy-2-methylpropanoate + NAD ⇌ (2S)-2-methyl-3-oxopropanoate + NADH + H+  (cytosol)
   Genes: ebm:SG0102_21390

7. (S)-Methylmalonate semialdehyde:NAD+ oxidoreductase (rxn32720_c), EC 1.2.1.3
   3-Oxo-2-methylpropanoate + H2O + NAD ⇌ Methylmalonate + NADH + 2 H+  (cytosol)
   Genes: fma:FMG_1327